2_gapfilling_blastp (AuReMe/MeneVal): folate polyglutamylation
Organism: an organism or community that the file does not name
5 reactions and 3 genes.

1. FPGS
   ATP + L-glutamate + a tetrahydrofolate -> a tetrahydrofolate + ADP + phosphate  (cytosol)
   Genes: c2860

2. Formate:tetrahydrofolate ligase (ADP-forming)
   formate + a tetrahydrofolate + ATP -> an N10-formyltetrahydrofolate + ADP + phosphate  (cytosol)
   Genes: c2602

3. FORMYLTHFGLUSYNTH-RXN
   an N10-formyltetrahydrofolate + L-glutamate + ATP -> an N10-formyltetrahydrofolate + ADP + phosphate  (cytosol)
   Genes: c2860

4. Serine hydroxymethyltransferase
   L-serine + a tetrahydrofolate <-> a 5,10-methylenetetrahydrofolate + glycine + H2O  (cytosol)
   Genes: c3073

5. RXN0-2921
   a 5,10-methylenetetrahydrofolate + L-glutamate + ATP -> a 5,10-methylenetetrahydrofolate + ADP + phosphate  (cytosol)
   Genes: c2860